TRPSYN-PWY2 in an organism or community that the file does not name
Subsystem of bsubtilis (hollowjellyfish0405/GEM-Analysis-gapseq-AlphaGEM-Zebrafish), a genome-scale metabolic model of an organism or community that the file does not name. It holds 8 reactions and 8 genes.

1. chorismate pyruvate-lyase (amino-accepting; anthranilate-forming), EC 4.1.3.27
   NH3 + Chorismate -> H2O + H+ + Pyruvate + Anthranilate  (cytosol)
   Genes: (sp_P03963_P03963 or sp_P28820_P28820) and sp_P28819_P28819
   KEGG R00985; MetaNetX MNXR95844

2. N-(5-Phospho-D-ribosyl)anthranilate:pyrophosphate phosphoribosyl-transferase, EC 2.4.2.18
   PRPP + Anthranilate -> PPi + H+ + N-5-phosphoribosyl-anthranilate  (cytosol)
   Genes: sp_P03947_P03947
   KEGG R01073; MetaNetX MNXR95842

3. N-(5-Phospho-beta-D-ribosyl)anthranilate ketol-isomerase, EC 5.3.1.24
   N-5-phosphoribosyl-anthranilate <-> 1-(2-carboxyphenylamino)-1-deoxyribulose 5-phosphate  (cytosol)
   Genes: sp_P20167_P20167
   KEGG R03509; MetaNetX MNXR103156

4. 1-(2-Carboxyphenylamino)-1-deoxy-D-ribulose-5-phosphate carboxy-lyase(cyclizing), EC 4.1.1.48
   H+ + 1-(2-carboxyphenylamino)-1-deoxyribulose 5-phosphate -> H2O + CO2 + Indoleglycerol phosphate  (cytosol)
   Genes: sp_P03964_P03964
   KEGG R03508; MetaNetX MNXR100814

5. (1S,2R)-1-C-(indol-3-yl)glycerol 3-phosphate D-glyceraldehyde-3-phosphate-lyase, EC 4.2.1.20
   Indoleglycerol phosphate <-> indol + Glyceraldehyde3-phosphate  (cytosol)
   Genes: sp_P07600_P07600 and sp_P07601_P07601
   KEGG R02340; MetaNetX MNXR99889

6. L-serine hydro-lyase (adding indole; L-tryptophan-forming), EC 4.2.1.20
   L-Serine + indol -> H2O + L-Tryptophan  (cytosol)
   Genes: sp_P07600_P07600 and sp_P07601_P07601
   KEGG R00674; MetaNetX MNXR104946

7. L-serine hydro-lyase [adding 1-C-(indol-3-yl)glycerol 3-phosphate; L-tryptophan and glyceraldehyde-3-phosphate-forming], EC 4.2.1.20
   L-Serine + Indoleglycerol phosphate -> H2O + L-Tryptophan + Glyceraldehyde3-phosphate  (cytosol)
   Genes: sp_P07600_P07600 and sp_P07601_P07601
   KEGG R02722; MetaNetX MNXR104343

8. Chorismate pyruvate-lyase (amino-accepting), EC 4.1.3.27
   L-Glutamine + Chorismate -> H+ + Pyruvate + L-Glutamate + Anthranilate  (cytosol)
   Genes: (sp_P03963_P03963 or sp_P28820_P28820) and sp_P28819_P28819
   KEGG R00986; MetaNetX MNXR95843

Genes: sp_P07600_P07600, sp_P07601_P07601, sp_P03963_P03963, sp_P28820_P28820, sp_P28819_P28819, sp_P03947_P03947, sp_P03964_P03964, sp_P20167_P20167